Physcomitrella_patens_SEED_model (dengxiao01/model_contorl): L-methionine biosynthesis I
Organism: Physcomitrium patens
3 reactions and 3 genes.
The model file names no subsystems; reactions are grouped by the subsystem or pathway that their identifiers have in BiGG, VMH, KEGG or MetaCyc, so a group may be only a fragment of its pathway.

- Homocysteine + 5-Methyltetrahydropteroyltri-L-glutamate <=> L-Methionine + H4PteGlu3 in the cytosol_0. tetrahydropteroyltriglutamate methyltransferase (EC 2.1.1.14), encoded by Phpat.003G114600.1 or Phpat.026G026400.1 or Phpat.018G071500.1.
- Homocysteine + 5-Methyltetrahydropteroyltri-L-glutamate <=> L-Methionine + H4PteGlu3 in the stroma_0. tetrahydropteroyltriglutamate methyltransferase d0 (EC 2.1.1.14), encoded by Phpat.003G114600.1 or Phpat.026G026400.1 or Phpat.018G071500.1.
- Homocysteine + 5-Methyltetrahydropteroyltri-L-glutamate <=> L-Methionine + H4PteGlu3 in the peroxisome_0. tetrahydropteroyltriglutamate methyltransferase x0 (EC 2.1.1.14), encoded by Phpat.003G114600.1 or Phpat.026G026400.1 or Phpat.018G071500.1.

Genes: Phpat.003G114600.1, Phpat.026G026400.1, Phpat.018G071500.1